One subsystem of Path2Models BMID000000142181, a genome-scale metabolic model of Ilumatobacter coccineum YM16-304: 10 reactions and 18 genes.
The model assigns no subsystems; reactions are grouped by the KEGG pathway of their KEGG reaction, so a group may be only a fragment of its pathway. Arrows are two-way because the pipeline did not curate directions.

reaction | equation | compartment | EC | gene rule | PMID
Acyl-[acyl-carrier-protein],hydrogen-donor:oxygen oxidoreductase | Oleoyl-[acyl-carrier protein] + 2 H2O + an oxidized electron acceptor <-> Octadecanoyl-[acyl-carrier protein] + AH2 + dioxygen | intracellular | 1.14.19.2 | YM304_36700 | -
R07765 | H(+) + NADH(2-) + (2E)-Octadecenoyl-[acp] <-> Octadecanoyl-[acyl-carrier protein] + NAD(+) | intracellular | 1.3.1.93 | YM304_19680 or YM304_21870 | -
steroyl-CoA,hydrogen-donor:oxygen oxidoreductase | 2 H(+) + 2 ferrocytochrome b5 + stearoyl-CoA(4-) + dioxygen <-> 2 ferricytochrome b5 + 2 H2O + oleoyl-CoA(4-) | intracellular | 1.14.19.1 | YM304_36700 | -
Oleoyl-CoA hydrolase | H2O + oleoyl-CoA(4-) <-> H(+) + CoA + oleate | intracellular | 3.1.2.-, 3.1.2.2, 3.1.2.20 | YM304_09070 | -
R07764 | H2O + (2E)-Octadecenoyl-[acp] <-> 3-Hydroxyoctadecanoyl-[acp] | intracellular | 4.2.1.134 | YM304_21280 | -
R07763 | H(+) + 3-Oxostearoyl-[acp] + NADPH <-> 3-Hydroxyoctadecanoyl-[acp] + NADP(+) | intracellular | 1.1.1.100 | YM304_01780 or YM304_16980 or YM304_17120 or YM304_21320 or YM304_24710 or YM304_33340 or YM304_41850 | -
R07759 | H(+) + 3-oxooctadecanoyl-CoA(4-) + NADPH <-> 3-hydroxyoctadecanoyl-CoA(4-) + NADP(+) | intracellular | 1.1.1.-, 1.1.1.211, 1.1.1.330 | YM304_01780 or YM304_16980 or YM304_17120 or YM304_21320 or YM304_24710 or YM304_33340 or YM304_41850 | -
R07762 | CO(2) + 3-Oxostearoyl-[acp] + holo-[acyl-carrier protein] <-> carboxyacetyl-[acyl-carrier protein] + palmitoyl-[acyl-carrier protein] | intracellular | 2.3.1.179, 2.3.1.199, 2.3.1.41 | YM304_21300 | -
Stearoyl-CoA hydrolase | H2O + stearoyl-CoA(4-) <-> H(+) + CoA + stearate | intracellular | 3.1.2.2, 3.1.2.20 | YM304_09070 | -
Palmitoyl-CoA hydrolase | H2O + palmitoyl-CoA <-> H(+) + palmitate + CoA | intracellular | 3.1.2.2, 3.1.2.22 | YM304_09070 or YM304_05220 or YM304_06170 or YM304_15830 or YM304_17090 or YM304_31060 | -

Genes: YM304_36700, YM304_19680, YM304_21870, YM304_21280, YM304_21300, YM304_01780, YM304_16980, YM304_17120, YM304_21320, YM304_24710, YM304_33340, YM304_41850, YM304_09070, YM304_05220, YM304_06170, YM304_15830, YM304_17090, YM304_31060

Subsystem: Biosynthesis of unsaturated fatty acids